One subsystem of metaCycRxns (SysBioChalmers/RAVEN), a genome-scale metabolic model of an organism or community that the file does not name: 3 reactions.

reaction | equation | compartment | EC | gene rule | PMID
RXN66-1 | Ethanol + H2O2 -> Acetaldehyde + 2 H2O | several | 1.11.1.6 | - | -
Acetaldehyde:NAD+ oxidoreductase | Acetaldehyde + NAD + H2O -> Acetate + NADH + 2 H+ | several | 1.2.1.3 | - | -
Acetate:CoA ligase (AMP-forming) | Acetate + ATP + CoA -> Acetyl-CoA + AMP + PPi | several | 6.2.1.1 | - | -

Subsystem: ethanol degradation IV